Path2Models BMID000000140485: Methane metabolism
Organism: Atopobium parvulum (strain ATCC 33793 / DSM 20469 / JCM 10300 / VPI 0546)
12 reactions and 23 genes.
The model assigns no subsystems; reactions are grouped by the KEGG pathway of their KEGG reaction, so a group may be only a fragment of its pathway. Arrows are two-way because the pipeline did not curate directions.

1. D-fructose-1,6-bisphosphate D-glyceraldehyde-3-phosphate-lyase (glycerone-phosphate-forming) (MNXR2184_i), EC 4.1.2.13
   D-fructofuranose 1,6-bisphosphate(4-) ⇌ D-glyceraldehyde 3-phosphate + glycerone phosphate  (intracellular)
   Genes: fba [Apar_0396] or MetaCyc_GH57_407_MONOMER or MetaCyc_GH57_1105_MONOMER
   KEGG R01068, R01070

2. 2-Phospho-D-glycerate 2,3-phosphomutase (MNXR4195_i), EC 5.4.2.1, 5.4.2.4
   3-phospho-D-glycerate ⇌ 2-phospho-D-glycerate  (intracellular)
   Genes: gpmA [Apar_0426] or MetaCyc_GH57_750_MONOMER or MetaCyc_GH57_437_MONOMER
   KEGG R01518

3. 2-phospho-D-glycerate hydro-lyase (phosphoenolpyruvate-forming) (MNXR1898_i), EC 4.2.1.11
   H2O + phosphoenolpyruvate ⇌ 2-phospho-D-glycerate  (intracellular)
   Genes: eno [Apar_0358] or MetaCyc_GH57_369_MONOMER
   KEGG R00658

4. ATP:D-fructose-6-phosphate 1-phosphotransferase (MNXR39694_i), EC 2.7.1.11
   H(+) + D-fructofuranose 1,6-bisphosphate(4-) + ADP ⇌ ATP + beta-D-fructofuranose 6-phosphate(2-)  (intracellular)
   Genes: APAR_RS01845 [Apar_0356] or APAR_RS01850 [Apar_0357] or MetaCyc_GH57_367_MONOMER or MetaCyc_GH57_368_MONOMER
   KEGG R00756, R04779

5. D-Fructose-1,6-bisphosphate 1-phosphohydrolase (MNXR39683_i), EC 3.1.3.11
   H2O + D-fructofuranose 1,6-bisphosphate(4-) ⇌ beta-D-fructofuranose 6-phosphate(2-) + phosphate  (intracellular)
   Genes: APAR_RS01845 [Apar_0356] or APAR_RS01850 [Apar_0357]
   KEGG R00762, R04780

6. acetyl-CoA:phosphate acetyltransferase (MNXR4502_i), EC 2.3.1.8
   CoA + acetyl phosphate(2-) ⇌ acetyl-CoA(4-) + phosphate  (intracellular)
   Genes: pta [Apar_0646] or MetaCyc_GH57_668_MONOMER
   KEGG R00230

7. pyruvate:ferredoxin 2-oxidoreductase (CoA-acetylating) (MNXR56605_i), EC 1.2.7.-, 1.2.7.1
   H(+) + CO(2) + reduced ferredoxin + acetyl-CoA(4-) ⇌ CoA + oxidized ferredoxin + pyruvate  (intracellular)
   Genes: pflB [Apar_0656] or nifJ [Apar_1328] or MetaCyc_GH57_1375_MONOMER
   KEGG R01196

8. ATP:pyruvate,water phosphotransferase (MNXR4414_i), EC 2.7.9.2
   H2O + pyruvate + ATP ⇌ 2 H(+) + AMP + phosphoenolpyruvate + phosphate  (intracellular)
   Genes: pyk [Apar_1040] or MetaCyc_GH57_719_MONOMER
   KEGG R00199

9. phosphate:oxaloacetate carboxy-lyase (adding phosphate;phosphoenolpyruvate-forming) (MNXR4381_i), EC 4.1.1.31
   H(+) + oxaloacetate + phosphate ⇌ CO(2) + H2O + phosphoenolpyruvate  (intracellular)
   Genes: APAR_RS05005 [Apar_0974]
   KEGG R00345

10. ATP:acetate phosphotransferase (MNXR390_i), EC 2.7.2.1, 2.7.2.15
   acetyl phosphate(2-) + ADP ⇌ acetate + ATP  (intracellular)
   Genes: APAR_RS03320 [Apar_0644] or MetaCyc_GH57_666_MONOMER
   KEGG R00315

11. 5,10-Methylenetetrahydrofolate:glycine hydroxymethyltransferase (MNXR2619_i), EC 2.1.2.1
   (6R)-5,10-methylenetetrahydrofolate + H2O + glycine ⇌ L-serine + (6S)-5,6,7,8-tetrahydrofolate  (intracellular)
   Genes: APAR_RS03870 [Apar_0751]
   KEGG R00945

12. (S)-malate:NAD+ oxidoreductase (MNXR3464_i), EC 1.1.1.299, 1.1.1.37, 1.1.1.38
   H(+) + NADH(2-) + oxaloacetate ⇌ NAD(+) + (S)-malate  (intracellular)
   KEGG R00342